1080 (emmaatlls/git_repository_emma): Pyruvate metabolism
Organism: an organism or community that the file does not name
14 reactions and 10 genes.
The model file names no subsystems; reactions are grouped by the subsystem or pathway that their identifiers have in BiGG, VMH, KEGG or MetaCyc, so a group may be only a fragment of its pathway.

1. AADb
   Acetate + ATP <=> Acetyl-adenylate + Diphosphate  (cytosol)
   Genes: NOCFIE_03826

2. AADa
   Acetyl-adenylate + CoA <=> Acetyl-CoA + AMP  (cytosol)
   Genes: NOCFIE_03826

3. Phosphotransacetylase (PTAr), EC 2.3.1.8
   Acetyl-CoA + Phosphate <=> Acetyl phosphate + CoA  (cytosol)
   Genes: NOCFIE_04239
   Rhea 19521, 19522; KEGG R00230; MetaNetX MNXR103319

4. 2-alpha-Hydroxyethylthiamine diphosphate lipoamide (ACLS_d)
   Hydroxy ethyl Thiamin diphosphate + Lipoamide <=> S-Acetyldihydrolipoamide + Thiamine diphosphate  (cytosol)

5. Acetyl-CoA synthetase (ACS), EC 6.2.1.1
   Acetate + ATP + CoA => Acetyl-CoA + AMP + Diphosphate  (cytosol)
   Genes: NOCFIE_03826
   Rhea 23176, 23177; KEGG R00235; MetaNetX MNXR95413

6. Aldose reductase (acetol) (ALR3)
   Acetol cytosol + H+ + NADPH => (S)-Propane-1,2-diol + NADP+  (cytosol)
   MetaNetX MNXR95789

7. D-Lactaldehyde NAD+ oxidoreductase (glutathione-formylating) (LALDO)
   Reduced glutathione + D-Lactaldehyde + NAD+ <=> H+ + (R)-S-Lactoylglutathione + NADH  (cytosol)
   Genes: NOCFIE_01567
   KEGG R03082; MetaNetX MNXR101009

8. L LACD (L_LACD)
   2 Ferricytochrome c C42H52FeN8O6S2 + L-Lactate => 2 Ferrocytochrome c C42H53FeN8O6S2 + Pyruvate  (cytosol)
   Genes: NOCFIE_02749
   MetaNetX MNXR101095

9. D3AIBT
   D-3-Amino-isobutanoate + Pyruvate <=> 2-Methyl-3-oxopropanoate + L-Alanine  (cytosol)

10. Pyruvate decarboxylase (PYRDC), EC 4.1.1.1
   H+ + Pyruvate => Acetaldehyde + CO2  (cytosol)
   Genes: NOCFIE_03106
   Rhea 45484, 45485; KEGG R00224; MetaNetX MNXR103379

11. Alcohol dehydrogenase  reverse rxn  acetaldehyde   ethanol (ALCD2ir), EC 1.1.1.1, 1.1.1.71
   Acetaldehyde + H+ + NADH <=> Ethanol + NAD+  (cytosol)
   Genes: NOCFIE_01434 or NOCFIE_01567
   Rhea 25290, 25291; KEGG R00754; MetaNetX MNXR95725

12. Alcohol dehydrogenase (ethanol) (ALCD2x), EC 1.1.1.1, 1.1.1.71
   Ethanol + NAD+ <=> Acetaldehyde + H+ + NADH  (cytosol)
   Genes: NOCFIE_00395 or NOCFIE_01434 or NOCFIE_01567 or NOCFIE_03177
   Rhea 25290, 25291; KEGG R00754; MetaNetX MNXR95725

13. Sodium transport out via ABC system (NAabcO), EC 3.6.3.15, 3.6.3.7
   ATP [cytosol] + H2O [cytosol] + Sodium [cytosol] => ADP [cytosol] + H+ [cytosol] + Sodium [extracellular space] + Phosphate [cytosol]
   Genes: NOCFIE_03593
   Rhea 14633, 14634; MetaNetX MNXR101802

14. Oxaloacetate decarboxylase (OAADC), EC 1.1.1.38, 1.1.1.40, 4.1.1.3
   H+ + Oxaloacetate => CO2 + Pyruvate  (cytosol)
   Genes: NOCFIE_02289
   Rhea 15641, 15642; KEGG R00217; MetaNetX MNXR102097